# Cardiolipin Biosynthesis CL(10:0/20:0/22:0/a-25:0) (SMP0178995)

Organism: Homo sapiens
Category: Metabolite Pathway / Metabolic

## Summary
Cardiolipin (CL) is an important component of the inner mitochondrial membrane where it constitutes about 20% of the total lipid composition. It is essential for the optimal function of numerous enzymes that are involved in mitochondrial energy metabolism (Wikipedia). Cardiolipin biosynthesis occurs mainly in the mitochondria, but there also exists an alternative synthesis route for CDP-diacylglycerol that takes place in the endoplasmic reticulum. This second route may supplement this pathway. All membrane-localized enzymes are coloured dark green in the image. First, dihydroxyacetone phosphate (or glycerone phosphate) from glycolysis is used by the cytosolic enzyme glycerol-3-phosphate dehydrogenase [NAD(+)] to synthesize sn-glycerol 3-phosphate. Second, the mitochondrial outer membrane enzyme glycerol-3-phosphate acyltransferase esterifies an acyl-group to the sn-1 position of sn-glycerol 3-phosphate to form 1-acyl-sn-glycerol 3-phosphate (lysophosphatidic acid or LPA). Third, the enzyme 1-acyl-sn-glycerol-3-phosphate acyltransferase converts LPA into phosphatidic acid (PA or 1,2-diacyl-sn-glycerol 3-phosphate) by esterifying an acyl-group to the sn-2 position of the glycerol backbone. PA is then transferred to the inner mitochondrial membrane to continue cardiolipin synthesis. Fourth, magnesium-dependent phosphatidate cytidylyltransferase catalyzes the conversion of PA into CDP-diacylglycerol. Fifth, CDP-diacylglycerol--glycerol-3-phosphate 3-phosphatidyltransferase synthesizes phosphatidylglycerophosphate (PGP). Sixth, phosphatidylglycerophosphatase and protein-tyrosine phosphatase dephosphorylates PGP to form phosphatidylglycerol (PG). Last, cardiolipin synthase catalyzes the synthesis of cardiolipin by transferring a phosphatidyl group from a second CDP-diacylglycerol to PG. It requires a divalent metal cation cofactor.

## References
PMID 16678169, PMID 21173190, PMID 22409430, PMID 18238778, PMID 16460752, PMID 24549054, PMID 7772607, PMID 14702039, PMID 17974005